Heme synthesis in Acinetobacter lwoffii TG19636
Subsystem of AGORA2 Acinetobacter lwoffii TG19636, a genome-scale metabolic model of Acinetobacter lwoffii TG19636, version 2.01. It holds 9 reactions and 8 genes.

1. Ferrochelatase, Cytosol
   Fe2+ + Protoporphyrin => 2 H+ + Protoheme  (cytosol)
   Genes: B799_RS0116515

2. Heme O synthase, EC 2.5.1.-
   Farnesyl diphosphate + H2O + Protoheme => Heme O + Diphosphate  (cytosol)
   Genes: B799_RS0117150

3. glutamate-1-semialdehyde aminotransferase, EC 5.4.3.8
   L-Glutamate 1-semialdehyde <=> 5-Amino-4-oxopentanoate  (cytosol)
   Genes: B799_RS0100825

4. Porphobilinogen Synthase, EC 4.2.1.24
   2 5-Amino-4-oxopentanoate => 2 H2O + H+ + Porphobilinogen  (cytosol)
   Genes: B799_RS0109745

5. Hydroxymethylbilane Synthase, EC 2.5.1.61, 4.3.1.8
   H2O + 4 Porphobilinogen => Hydroxymethylbilane + 4 Ammonium  (cytosol)
   Genes: B799_RS0110650

6. Uroporphyrinogen-Iii Synthase, EC 4.2.1.75
   Hydroxymethylbilane => H2O + Uroporphyrinogen III  (cytosol)
   Genes: B799_RS0110645

7. Uroporphyrinogen Decarboxylase (Uroporphyrinogen Iii), EC 4.1.1.37
   4 H+ + Uroporphyrinogen III => 4 CO2 + Coproporphyrinogen III  (cytosol)
   Genes: B799_RS0108005

8. Coproporphyrinogen Oxidase (O2 Required), EC 1.3.3.3
   Coproporphyrinogen III + 2 H+ + O2 => 2 CO2 + 2 H2O + Protoporphyrinogen IX  (cytosol)
   Genes: B799_RS0113540

9. uroporphyrinogen decarboxylase (uroporphyrinogen I), EC 4.1.1.37
   UroporphyrinogenI + 4 H+ => 4 CO2 + Coproporphyrinogen I  (cytosol)
   Genes: B799_RS0108005

Genes: B799_RS0113540, B799_RS0116515, B799_RS0100825, B799_RS0117150, B799_RS0110650, B799_RS0109745, B799_RS0110645, B799_RS0108005